One subsystem of Path2Models BMID000000142776, a genome-scale metabolic model of Taylorella equigenitalis ATCC 35865: 22 reactions and 10 genes.
The model assigns no subsystems; reactions are grouped by the KEGG pathway of their KEGG reaction, so a group may be only a fragment of its pathway. Arrows are two-way because the pipeline did not curate directions.

- H(+) + NADH(2-) + folate <-> dihydrofolate(2-) + NAD(+) in the intracellular. dihydrofolate:NAD+ oxidoreductase (EC 1.5.1.3), encoded by KUI_0343.
- H(+) + NADH(2-) + dihydrofolate(2-) <-> (6S)-5,6,7,8-tetrahydrofolate + NAD(+) in the intracellular. 5,6,7,8-tetrahydrofolate:NAD+ oxidoreductase (EC 1.5.1.3), encoded by KUI_0343.
- 2 H(+) + 2 NADH(2-) + folate <-> (6S)-5,6,7,8-tetrahydrofolate + 2 NAD(+) in the intracellular. 5,6,7,8-tetrahydrofolate:NAD+ oxidoreductase (EC 1.5.1.3), encoded by KUI_0343.
- H(+) + dihydrofolate(2-) + NADPH <-> NADP(+) + (6S)-5,6,7,8-tetrahydrofolate in the intracellular. 5,6,7,8-tetrahydrofolate:NADP+ oxidoreductase (EC 1.5.1.3), encoded by KUI_0343.
- H(+) + NADPH + folate <-> dihydrofolate(2-) + NADP(+) in the intracellular. dihydrofolate:NADP+ oxidoreductase (EC 1.5.1.3), encoded by KUI_0343.
- H(+) + dihydrofolate(2-) + ADP + phosphate <-> ATP + L-glutamate + 7,8-dihydropteroate in the intracellular. 7,8-dihydropteroate:L-glutamate ligase (ADP-forming) (EC 6.3.2.12, 6.3.2.17), encoded by KUI_0785.
- 2-Amino-4-hydroxy-6-hydroxymethyl-7,8-dihydropteridine diphosphate + 4-aminobenzoate <-> diphosphate(3-) + 7,8-dihydropteroate in the intracellular. 2-amino-4-hydroxy-6-hydroxymethyl-7,8-dihydropteridine-diphosphate:4-aminobenzoate 2-amino-4-hydroxydihydropteridine-6-methenyltransferase (EC 2.5.1.15), encoded by KUI_1228.
- H2O + 7,8-dihydropteroate <-> 4-aminobenzoate + 2-amino-6-(hydroxymethyl)-7,8-dihydropteridin-4-ol in the intracellular. 2-amino-4-hydroxy-6-hydroxymethyl-7,8-dihydropteridine:4-aminobenzoate 2-amino-4-hydroxydihydropteridine-6-methenyltransferase (EC 2.5.1.15), encoded by KUI_1228.
- H(+) + 2-Amino-4-hydroxy-6-hydroxymethyl-7,8-dihydropteridine diphosphate + AMP <-> ATP + 2-amino-6-(hydroxymethyl)-7,8-dihydropteridin-4-ol in the intracellular. ATP:2-amino-4-hydroxy-6-hydroxymethyl-7,8-dihydropteridine 6'-pyrophosphotransferase (EC 2.7.6.3), encoded by KUI_1258.
- 7,8-dihydroneopterin <-> glycolaldehyde + 2-amino-6-(hydroxymethyl)-7,8-dihydropteridin-4-ol in the intracellular. 2-amino-4-hydroxy-6-(D-erythro-1,2,3-trihydroxypropyl)-7,8-dihydropteridine glycolaldehyde-lyase (EC 4.1.2.25), encoded by KUI_0307.
- Tetrahydrofolyl-[Glu](n) + ATP + L-glutamate <-> Tetrahydrofolyl-[Glu](n) + ADP + phosphate in the intracellular. Tetrahydrofolyl-[Glu](n):L-glutamate gamma-ligase (ADP-forming) (EC 6.3.2.17), encoded by KUI_0785.
- ATP + (6S)-5,6,7,8-tetrahydrofolate + L-glutamate <-> a tetrahydrofolate-glutamate + ADP + phosphate in the intracellular. Tetrahydrofolate:L-glutamate gamma-ligase (ADP-forming) (EC 6.3.2.17), encoded by KUI_0785.
- 2 H(+) + 2 NADPH + folate <-> 2 NADP(+) + (6S)-5,6,7,8-tetrahydrofolate in the intracellular. 5,6,7,8-tetrahydrofolate:NADP+ oxidoreductase (EC 1.5.1.3), encoded by KUI_0343.
- 3 H(+) + 7-cyano-7-deazaguanine + 2 NADPH <-> 7-ammoniomethyl-7-deazaguanine + 2 NADP(+) in the intracellular. 7-aminomethyl-7-carbaguanine:NADP+ oxidoreductase (EC 1.7.1.13), encoded by KUI_0303.
- H(+) + H2O + GTP <-> Formamidopyrimidine nucleoside triphosphate in the intracellular. GTP 8,9-hydrolase (EC 3.5.4.16), encoded by KUI_0733.
- H2O + Formamidopyrimidine nucleoside triphosphate <-> 2 H(+) + formate + triaminopyrimidine triphosphate in the intracellular. formamidopyrimidine nucleoside triphosphate amidohydrolase (EC 3.5.4.16), encoded by KUI_0733.
- H(+) + triaminopyrimidine triphosphate <-> 2,5-Diamino-6-(5'-triphosphoryl-3',4'-trihydroxy-2'-oxopentyl)- amino-4-oxopyrimidine in the intracellular. 2,5-Diaminopyrimidine nucleoside triphosphate mutase (EC 3.5.4.16), encoded by KUI_0733.
- H(+) + H2O + 7,8-dihydroneopterin 3'-triphosphate(4-) <-> 2,5-Diamino-6-(5'-triphosphoryl-3',4'-trihydroxy-2'-oxopentyl)- amino-4-oxopyrimidine in the intracellular. 2-Amino-4-hydroxy-6-(erythro-1,2,3-trihydroxypropyl) dihydropteridine triphosphate hydrolase (EC 3.5.4.16), encoded by KUI_0733.
- H(+) + H2O + 7-cyano-7-deazaguanine + ADP + phosphate <-> NH4(+) + ATP + 7-carboxy-7-deazaguanine in the intracellular. 7-carboxy-7-carbaguanine:ammonia ligase (ADP-forming) (EC 6.3.4.20), encoded by KUI_0272.
- 3 H2O + 7,8-dihydroneopterin 3'-triphosphate(4-) <-> 2 H(+) + 3 phosphate + 7,8-dihydroneopterin in the intracellular. 2-Amino-4-hydroxy-6-(erythro-1,2,3-trihydroxypropyl) dihydropteridine triphosphate phosphohydrolase (alkaline optimum) (EC 3.1.3.1), encoded by KUI_1446.
- H(+) + triphosphate(4-) + 6-pyruvoyl-5,6,7,8-tetrahydropterin <-> H(+) + 7,8-dihydroneopterin 3'-triphosphate(4-) in the intracellular. 2-amino-4-hydroxy-6-(erythro-1,2,3-trihydroxypropyl) dihydropteridine triphosphate lyase (EC 4.2.3.12), encoded by KUI_0273.
- H(+) + H2O + 7,8-dihydroneopterin 3'-triphosphate(4-) <-> 2 H(+) + 6-carboxy-5,6,7,8-tetrahydropterin + triphosphate(4-) + acetaldehyde in the intracellular. 7,8-dihydroneopterin 3'-triphosphate acetaldehyde-lyase (6-carboxy-5,6,7,8-tetrahydropterin and triphosphate-forming) (EC 4.1.2.50), encoded by KUI_0273.

Genes: KUI_0343, KUI_0785, KUI_1228, KUI_1258, KUI_0307, KUI_0733, KUI_1446, KUI_0273, KUI_0272, KUI_0303

Subsystem: Folate biosynthesis